One subsystem of 657310.3 (emmamglass/PATHGENN), a genome-scale metabolic model of Enterococcus faecalis: 25 reactions and 36 genes.
The model file names no subsystems; reactions are grouped by the subsystem or pathway that their identifiers have in BiGG, VMH, KEGG or MetaCyc, so a group may be only a fragment of its pathway.
Identifiers like bif:N288_13650 are KEGG genes, often of other species, which seem to stand in for this genome's matching genes.

1. Acetyl-Coa:Putrescine N-Acetyltransferase, EC 2.3.1.57
   Acetyl-CoA + Putrescine -> N-Acetylputrescine + CoA + H+  (cytosol)
   Genes: bif:N288_13650 or mer:MMINT_12240 or efl:EF62_1538 or vsa:VSAL_II0440 or ccb:Clocel_2516 or pms:KNP414_04298

2. Creatinine amidohydrolase, EC 3.5.2.10
   Creatinine + H2O <-> Creatine  (cytosol)
   Genes: crs:FQB35_12790

3. Creatinine iminohydrolase, EC 3.5.4.1, 3.5.4.21
   H2O + H+ + Creatinine <-> N-Methylhydantoin + NH3  (cytosol)
   Genes: ppuu:PputUW4_02333 or goq:ACH46_04845 or hadh:FRZ61_25300

4. N-Methylimidazolidine-2,4-dione amidohydrolase (ATP-hydrolysing), EC 3.5.2.14
   2 H2O + ATP + N-Methylhydantoin -> N-Carbamoylsarcosine + ADP + Phosphate + 2 H+  (cytosol)
   Genes: osg:BST96_03970

5. AGMATINE-DEIMINASE-RXN, EC 3.5.3.12
   Agmatine + H2O -> N-Carbamoylputrescine + NH3  (cytosol)
   Genes: efl:EF62_1120

6. 4-Guanidinobutanamide amidohydrolase, EC 3.5.1.4
   4-Guanidinobutanamide + H2O -> 4-Guanidinobutanoate + NH3  (cytosol)
   Genes: lagg:B0E33_10030 or spm:spyM18_2055 or ene:ENT_23670 or efs:EFS1_2418 or vei:Veis_0353

7. L-Arginine:4-Aminobutanoate Amidinotransferase, EC 2.1.4.1
   L-Arginine + GABA <-> 4-Guanidinobutanoate + Ornithine  (cytosol)
   Genes: pmad:BAY61_05430

8. L-Ornithine Ammonia-Lyase (Cyclizing; L-Proline-Forming), EC 4.3.1.12
   Ornithine -> L-Proline + NH3  (cytosol)
   Genes: efs:EFS1_0111

9. Proline Racemase, EC 5.1.1.4
   L-Proline -> D-Proline  (cytosol)
   Genes: hdi:HDIA_0807

10. 1-pyrroline-5-carboxylate reductase, EC 1.5.1.2
   NADP + L-Proline <-> 1-Pyrroline-5-carboxylate + NADPH + 2 H+  (cytosol)
   Genes: ene:ENT_16350 or fpla:A4U99_07255 or ene:ENT_21290

11. 1-pyrroline-5-carboxylate reductase, EC 1.5.1.2
   NAD + L-Proline <-> NADH + 2 H+ + 1-Pyrroline-5-carboxylate  (cytosol)
   Genes: ene:ENT_16350 or fpla:A4U99_07255 or ene:ENT_21290

12. Carbamoyl-phosphate:L-ornithine carbamoyltransferase, EC 2.1.3.3
   Ornithine + Carbamoylphosphate -> Phosphate + H+ + Citrulline  (cytosol)
   Genes: kcr:Kcr_0501 or efs:EFS1_0100 or stq:Spith_0607

13. ARGININE-DEIMINASE-RXN, EC 3.5.3.6
   L-Arginine + H2O -> Citrulline + NH3  (cytosol)
   Genes: efa:EF0104

14. HPROa, EC 1.5.1.2
   trans-4-Hydroxy-L-proline + NAD <-> 3-Hydroxy-L-1-pyrroline-5-carboxylate + NADH + 2 H+  (cytosol)
   Genes: ene:ENT_16350 or fpla:A4U99_07255 or ene:ENT_21290

15. L-hydroxyproline dehydrogenase (NADP), EC 1.5.1.2
   NADP + trans-4-Hydroxy-L-proline <-> NADPH + 2 H+ + 3-Hydroxy-L-1-pyrroline-5-carboxylate  (cytosol)
   Genes: ene:ENT_16350 or fpla:A4U99_07255 or ene:ENT_21290

16. Urea-1-carboxylate amidohydrolase, EC 3.5.1.54
   Allophanate + H2O + 3 H+ -> 2 CO2 + 2 NH3  (cytosol)
   Genes: ndp:E2C04_14660

17. 4-(Glutamylamino)butanoate amidohydrolase, EC 3.5.1.94
   gamma-Glutamyl-GABA + H2O <-> GABA + L-Glutamate  (cytosol)
   Genes: pam:PANA_2463

18. Amino-Acid N-Acetyltransferase, EC 2.3.1.1
   Acetyl-CoA + L-Glutamate -> N-Acetyl-L-glutamate + CoA + H+  (cytosol)
   Genes: dsy:DSY1415 or strc:AA958_33150

19. ATP-L-glutamate 5-phosphotransferase, EC 2.7.2.11
   ATP + L-Glutamate <-> L-Glutamyl 5-phosphate + ADP  (cytosol)
   Genes: efa:EF0038

20. Glutamate-5-Semialdehyde Dehydrogenase, Glyoxysome, EC 1.2.1.41
   NADPH + H+ + L-Glutamyl 5-phosphate -> L-Glutamate5-semialdehyde + NADP + Phosphate  (cytosol)
   Genes: ene:ENT_00960

21. L-erythro-4-Hydroxyglutamate:2-oxoglutarate aminotransferase, EC 2.6.1.1, 2.6.1.23
   (2S,4R)-2-amino-4-hydroxypentanedioate + 2-Oxoglutarate <-> (2R)-2-hydroxy-4-oxopentanedioate + L-Glutamate  (cytosol)
   Genes: pfu:PF0522

22. 4-Aminobutyraldehyde:NAD+ oxidoreductase, EC 1.2.1.3
   4-Aminobutanal + H2O + NADP <-> NADPH + 2 H+ + GABA  (cytosol)
   Genes: ene:ENT_03190

23. 1-pyrroline dehydrogenase, EC 1.2.1.-, 1.2.1.19, 1.2.1.3
   H2O + NAD + 4-Aminobutanal <-> NADH + 2 H+ + GABA  (cytosol)
   Genes: ene:ENT_03190

24. N4-Acetylaminobutanal:NAD+ oxidoreductase, EC 1.2.1.3
   N4-Acetylaminobutanal + H2O + NAD <-> 4-Acetamidobutanoate + NADH + 2 H+  (cytosol)
   Genes: ene:ENT_03190

25. carbamoyl-phosphate:N2-acetyl-L-ornithine carbamoyltransferase, EC 2.1.3.9
   N-Acetylornithine + Carbamoylphosphate -> N-Acetyl-L-citrulline + Phosphate + H+  (cytosol)
   Genes: bpj:B2904_orf2101

Genes: bif:N288_13650, mer:MMINT_12240, efl:EF62_1538, vsa:VSAL_II0440, ccb:Clocel_2516, pms:KNP414_04298, hdi:HDIA_0807, crs:FQB35_12790, ppuu:PputUW4_02333, goq:ACH46_04845, hadh:FRZ61_25300, efl:EF62_1120, lagg:B0E33_10030, spm:spyM18_2055, ene:ENT_23670, efs:EFS1_2418, vei:Veis_0353, efa:EF0104, ene:ENT_16350, fpla:A4U99_07255, ene:ENT_21290, ndp:E2C04_14660, pam:PANA_2463, dsy:DSY1415, strc:AA958_33150, osg:BST96_03970, efs:EFS1_0111, ene:ENT_03190, kcr:Kcr_0501, efs:EFS1_0100, stq:Spith_0607, pmad:BAY61_05430, bpj:B2904_orf2101, efa:EF0038, pfu:PF0522, ene:ENT_00960

Subsystem: Arginine and proline metabolism